Zeatin biosynthesis in Bartonella clarridgeiae (strain CIP 104772 / 73)
Subsystem of Path2Models BMID000000141589, a genome-scale metabolic model of Bartonella clarridgeiae (strain CIP 104772 / 73). It holds 1 reaction and 1 gene.
The model assigns no subsystems; reactions are grouped by the KEGG pathway of their KEGG reaction, so a group may be only a fragment of its pathway. Arrows are two-way because the pipeline did not curate directions.

1. delta2-isopentenyl-diphosphate:tRNA isopentenyltransferase, EC 2.5.1.75, 2.5.1.8
   Dimethylallyl diphosphate + polynucleotide ⇌ diphosphate(3-) + tRNA containing 6-isopentenyladenosine  (intracellular)
   Genes: BARCL_0969